One subsystem of AGORA2 Clostridium clostridioforme 2 1 49FAA, a genome-scale metabolic model of Clostridium clostridioforme 2 1 49FAA, version 2.01: 489 reactions and 302 genes (part 3 of 3).

315. beta-glucuronidase reaction product export Norverapamil
   Norverapamil [cytosol] -> Norverapamil [extracellular space]

316. Glucuronate transport in via proton symport N-Hydroxylated Phenacetin Glucuronide
   N-Hydroxylated Phenacetin Glucuronide [extracellular space] + H+ [extracellular space] -> N-Hydroxylated Phenacetin Glucuronide [cytosol] + H+ [cytosol]

317. beta-glucuronidase reaction product export N-Hydroxylated Phenacetin
   N-Hydroxylated Phenacetin [cytosol] -> N-Hydroxylated Phenacetin [extracellular space]

318. O2 transport in via diffusion
   O2 [extracellular space] -> O2 [cytosol]

319. Octadecanoate transport via proton symport
   H+ [extracellular space] + octadecanoate (n-C18:0) [extracellular space] -> H+ [cytosol] + octadecanoate (n-C18:0) [cytosol]

320. Glucuronate transport in via proton symport O-Desmethylepigalantamine Glucuronide
   H+ [extracellular space] + O-Desmethylepigalantamine Glucuronide [extracellular space] -> H+ [cytosol] + O-Desmethylepigalantamine Glucuronide [cytosol]

321. beta-glucuronidase reaction product export O-Desmethylepigalantamine
   O-Desmethylepigalantamine [cytosol] -> O-Desmethylepigalantamine [extracellular space]

322. Glucuronate transport in via proton symport O-Desmethylgalantamine Glucuronide
   H+ [extracellular space] + O-Desmethylgalantamine Glucuronide [extracellular space] -> H+ [cytosol] + O-Desmethylgalantamine Glucuronide [cytosol]

323. beta-glucuronidase reaction product export O-Desmethylgalantamine
   O-Desmethylgalantamine [cytosol] -> O-Desmethylgalantamine [extracellular space]

324. Glucuronate transport in via proton symport Etravarine Monohydroxylated Glucuronide (M7)
   H+ [extracellular space] + Etravarine Monohydroxylated Glucuronide (M7) [extracellular space] -> H+ [cytosol] + Etravarine Monohydroxylated Glucuronide (M7) [cytosol]

325. beta-glucuronidase reaction product export Etravarine Monohydroxylated (M1  M2  M3)
   Etravarine Monohydroxylated (M1, M2, M3) [cytosol] -> Etravarine Monohydroxylated (M1, M2, M3) [extracellular space]

326. Glucuronate transport in via proton symport Phenobarbital O-Glucuronide
   H+ [extracellular space] + Phenobarbital O-Glucuronide [extracellular space] -> H+ [cytosol] + Phenobarbital O-Glucuronide [cytosol]

327. beta-glucuronidase reaction product export P-Hydroxyphenobarbital
   P-Hydroxyphenobarbital [cytosol] -> P-Hydroxyphenobarbital [extracellular space]

328. Lead (Pb+2) ABC transporter
   ATP [cytosol] + H2O [cytosol] + Lead [cytosol] -> ADP [cytosol] + H+ [cytosol] + Lead [extracellular space] + phosphate [cytosol]
   Genes: HMPREF9467_RS20470 or HMPREF9467_RS12975 or HMPREF9467_RS26880

329. p-cresol transport via proton symport
   H+ [extracellular space] + p-Cresol [extracellular space] <-> H+ [cytosol] + p-Cresol [cytosol]

330. Glucuronate transport in via proton symport 3-(3-Hydroxyphenyl)Propionate Glucuronide
   H+ [extracellular space] + 3-(3-Hydroxyphenyl)Propionate Glucuronide [extracellular space] -> H+ [cytosol] + 3-(3-Hydroxyphenyl)Propionate Glucuronide [cytosol]

331. beta-glucuronidase reaction product export 3-(3-hydroxyphenyl)propionate
   p-hydroxyphenylpropionic acid [cytosol] -> p-hydroxyphenylpropionic acid [extracellular space]

332. Glucuronate transport in via proton symport Phenacetin Glucuronide
   H+ [extracellular space] + Phenacetin Glucuronide [extracellular space] -> H+ [cytosol] + Phenacetin Glucuronide [cytosol]

333. phosphate transport via ABC system, EC 3.6.3.27
   ATP [cytosol] + H2O [cytosol] + phosphate [extracellular space] -> ADP [cytosol] + H+ [cytosol] + 2 phosphate [cytosol]
   Genes: (HMPREF9467_RS12800 or HMPREF9467_RS21270) and (HMPREF9467_RS21265 or HMPREF9467_RS12795 or HMPREF9467_RS17215) and (HMPREF9467_RS12810 or HMPREF9467_RS21280) and (HMPREF9467_RS21275 or HMPREF9467_RS12805)

334. PIt6b irreversible
   H+ [extracellular space] + phosphate [extracellular space] -> H+ [cytosol] + phosphate [cytosol]
   Genes: HMPREF9467_RS25555

335. PIt7ir
   3 Sodium [extracellular space] + phosphate [extracellular space] -> 3 Sodium [cytosol] + phosphate [cytosol]
   Genes: HMPREF9467_RS25370 or HMPREF9467_RS19440

336. Pantothenate transport via ECF transporter
   ATP [cytosol] + H2O [cytosol] + (R)-Pantothenate [extracellular space] -> ADP [cytosol] + H+ [cytosol] + phosphate [cytosol] + (R)-Pantothenate [cytosol]
   Genes: 742735.4.4901.peg

337. Pantothenate sodium symporter
   Sodium [extracellular space] + (R)-Pantothenate [extracellular space] -> Sodium [cytosol] + (R)-Pantothenate [cytosol]
   Genes: 742735.4.1628.peg

338. Diphosphate export via proton symport
   H+ [cytosol] + Diphosphate [cytosol] -> H+ [extracellular space] + Diphosphate [extracellular space]
   Genes: HMPREF9467_RS25555

339. Glucuronate transport in via proton symport Probenecid Acyl Beta-D-Glucuronide
   H+ [extracellular space] + Probenecid Acyl Beta-D-Glucuronide [extracellular space] -> H+ [cytosol] + Probenecid Acyl Beta-D-Glucuronide [cytosol]

340. beta-glucuronidase reaction product export Probenecid
   Probenecid [cytosol] -> Probenecid [extracellular space]

341. Glucuronate transport in via proton symport Prontosil Glucuronide
   H+ [extracellular space] + Prontosil Glucuronide [extracellular space] -> H+ [cytosol] + Prontosil Glucuronide [cytosol]

342. beta-glucuronidase reaction product export Prontosil
   Prontosil [cytosol] -> Prontosil [extracellular space]

343. Glucuronate transport in via proton symport Propranolol Glucuronide
   H+ [extracellular space] + Propranolol Glucuronide [extracellular space] -> H+ [cytosol] + Propranolol Glucuronide [cytosol]

344. beta-glucuronidase reaction product export Propranolol
   Propranolol [cytosol] -> Propranolol [extracellular space]

345. proline transporter
   Sodium [extracellular space] + L-proline [extracellular space] <-> Sodium [cytosol] + L-proline [cytosol]
   Genes: HMPREF9467_RS03265 or HMPREF9467_RS08025

346. Glucuronate transport in via proton symport Paroxetine Mii Glucuronide
   H+ [extracellular space] + Paroxetine Mii Glucuronide [extracellular space] -> H+ [cytosol] + Paroxetine Mii Glucuronide [cytosol]

347. beta-glucuronidase reaction product export Paroxetine Mii
   Paroxetine Mii [cytosol] -> Paroxetine Mii [extracellular space]

348. Glucuronate transport in via proton symport Paroxetine Mi Glucuronide
   H+ [extracellular space] + Paroxetine Mi Glucuronide [extracellular space] -> H+ [cytosol] + Paroxetine Mi Glucuronide [cytosol]

349. beta-glucuronidase reaction product export Paroxetine Mi
   Paroxetine Mi [cytosol] -> Paroxetine Mi [extracellular space]

350. Putrescine-ABC transport, EC 3.6.3.31
   ATP [cytosol] + H2O [cytosol] + Putrescine [extracellular space] -> ADP [cytosol] + H+ [cytosol] + phosphate [cytosol] + Putrescine [cytosol]
   Genes: (HMPREF9467_RS11535 or HMPREF9467_RS12665 or HMPREF9467_RS13065) and HMPREF9467_RS13060 and HMPREF9467_RS13050 and unknown gene and HMPREF9467_RS13055 and unknown genes

351. Glucuronate transport in via proton symport pitavastatin-glucuronide
   H+ [extracellular space] + pitavastatin-glucuronide [extracellular space] -> H+ [cytosol] + pitavastatin-glucuronide [cytosol]

352. beta-glucuronidase reaction product export pitavastatin
   pitavastatin [cytosol] -> pitavastatin [extracellular space]

353. Glucuronate transport in via proton symport pravastatin glucuronide
   H+ [extracellular space] + pravastatin glucuronide [extracellular space] -> H+ [cytosol] + pravastatin glucuronide [cytosol]

354. beta-glucuronidase reaction product export pravastatin
   pravastatin [cytosol] -> pravastatin [extracellular space]

355. Pyridoxine transport via ECF transporter
   ATP [cytosol] + H2O [cytosol] + Pyridoxine [extracellular space] -> ADP [cytosol] + H+ [cytosol] + phosphate [cytosol] + Pyridoxine [cytosol]
   Genes: 742735.4.4972_18.peg

356. Glucuronate transport in via proton symport Lactam N-Glucuronide Of R406
   H+ [extracellular space] + Lactam N-Glucuronide Of R406 [extracellular space] -> H+ [cytosol] + Lactam N-Glucuronide Of R406 [cytosol]

357. beta-glucuronidase reaction product export R406
   R406 [cytosol] -> R406 [extracellular space]

358. Glucuronate transport in via proton symport Glucuronide R529
   H+ [extracellular space] + Glucuronide R529 [extracellular space] -> H+ [cytosol] + Glucuronide R529 [cytosol]

359. beta-glucuronidase reaction product export R529
   R529 [cytosol] -> R529 [extracellular space]

360. beta-glucuronidase reaction product export regorafenib
   Regorafenib [cytosol] -> Regorafenib [extracellular space]

361. Glucuronate transport in via proton symport Repaglinide Acyl-Beta-D-Glucuronide
   H+ [extracellular space] + Repaglinide Acyl-Beta-D-Glucuronide [extracellular space] -> H+ [cytosol] + Repaglinide Acyl-Beta-D-Glucuronide [cytosol]

362. beta-glucuronidase reaction product export Repaglinide
   Repaglinide [cytosol] -> Repaglinide [extracellular space]

363. riboflavin transport in via proton symport reversible
   H+ [extracellular space] + Riboflavin [extracellular space] <-> H+ [cytosol] + Riboflavin [cytosol]
   Genes: HMPREF9467_RS07835 or HMPREF9467_RS09635

364. Riboflavin Transport (ATP Dependent)
   ATP [cytosol] + H2O [cytosol] + Riboflavin [extracellular space] -> ADP [cytosol] + H+ [cytosol] + phosphate [cytosol] + Riboflavin [cytosol]
   Genes: 742735.4."1588.peg or 742735.4.1978".peg

365. Glucuronate transport in via proton symport SKF 104557 Carbamyl Glucuronide
   H+ [extracellular space] + SKF 104557 Carbamyl Glucuronide [extracellular space] -> H+ [cytosol] + SKF 104557 Carbamyl Glucuronide [cytosol]

366. beta-glucuronidase reaction product export SKF 104557  (N-Despropyl Ropinirole)
   SKF 104557 (N-Despropyl Ropinirole) [cytosol] -> SKF 104557 (N-Despropyl Ropinirole) [extracellular space]

367. Glucuronate transport in via proton symport SKF 96990 Glucuronide
   H+ [extracellular space] + SKF 96990 Glucuronide [extracellular space] -> H+ [cytosol] + SKF 96990 Glucuronide [cytosol]

368. beta-glucuronidase reaction product export SKF 96990
   SKF 96990 [cytosol] -> SKF 96990 [extracellular space]

369. Glucuronate transport in via proton symport SKF 89124 Glucuronide
   H+ [extracellular space] + SKF 89124 Glucuronide [extracellular space] -> H+ [cytosol] + SKF 89124 Glucuronide [cytosol]

370. beta-glucuronidase reaction product export Hydroxy Ropinirole
   Hydroxy Ropinirole [cytosol] -> Hydroxy Ropinirole [extracellular space]

371. Glucuronate transport in via proton symport rosuvastatin-glucuronide
   H+ [extracellular space] + rosuvastatin-glucuronide [extracellular space] -> H+ [cytosol] + rosuvastatin-glucuronide [cytosol]

372. beta-glucuronidase reaction product export rosuvastatin
   rosuvastatin [cytosol] -> rosuvastatin [extracellular space]

373. Glucuronate transport in via proton symport R-6-Hydroxywarfarin Glucuronate
   R-6-Hydroxywarfarin Glucuronate [extracellular space] + H+ [extracellular space] -> R-6-Hydroxywarfarin Glucuronate [cytosol] + H+ [cytosol]

374. beta-glucuronidase reaction product export R-6-Hydroxywarfarin
   R-6-Hydroxywarfarin [cytosol] -> R-6-Hydroxywarfarin [extracellular space]

375. Glucuronate transport in via proton symport R-7-Hydroxy Warfarin Glucuronate
   R-7-Hydroxy Warfarin Glucuronate [extracellular space] + H+ [extracellular space] -> R-7-Hydroxy Warfarin Glucuronate [cytosol] + H+ [cytosol]

376. beta-glucuronidase reaction product export R-7-Hydroxywarfarin
   R-7-Hydroxywarfarin [cytosol] -> R-7-Hydroxywarfarin [extracellular space]

377. Glucuronate transport in via proton symport R-8-Hydroxywarfarin Glucuronate
   R-8-Hydroxywarfarin Glucuronate [extracellular space] + H+ [extracellular space] -> R-8-Hydroxywarfarin Glucuronate [cytosol] + H+ [cytosol]

378. beta-glucuronidase reaction product export R-8-Hydroxywarfarin
   R-8-Hydroxywarfarin [cytosol] -> R-8-Hydroxywarfarin [extracellular space]

379. salicin transport via PEP:Pyr PTS
   Phosphoenolpyruvate [cytosol] + Salicin [extracellular space] -> Pyruvate [cytosol] + Salicin 6-phosphate [cytosol]
   Genes: (HMPREF9467_RS00480 or HMPREF9467_RS06265) and (HMPREF9467_RS06265 or HMPREF9467_RS00480) and HMPREF9467_RS06250 and unknown gene and (HMPREF9467_RS06265 or HMPREF9467_RS00480)

380. D sorbitol transport via PEPPyr PTS
   Phosphoenolpyruvate [cytosol] + D-glucitol [extracellular space] -> Pyruvate [cytosol] + D-Sorbitol 6-phosphate [cytosol]
   Genes: unknown genes and HMPREF9467_RS06250

381. beta-glucuronidase reaction product export Sb-611855 (Intermediate Of M3)
   Sb-611855 (Intermediate Of M3) [cytosol] -> Sb-611855 (Intermediate Of M3) [extracellular space]

382. beta-glucuronidase reaction product export Sb_Y (Intermediate Of M4)
   Sb_Y (Intermediate Of M4) [cytosol] -> Sb_Y (Intermediate Of M4) [extracellular space]

383. Glucuronate transport in via proton symport SCH 488128
   H+ [extracellular space] + SCH 488128 [extracellular space] -> H+ [cytosol] + SCH 488128 [cytosol]

384. Glucuronate transport in via proton symport SCH 57871 Glucuronide
   H+ [extracellular space] + SCH 57871 Glucuronide [extracellular space] -> H+ [cytosol] + SCH 57871 Glucuronide [cytosol]

385. beta-glucuronidase reaction product export SCH 57871
   SCH 57871 [cytosol] -> SCH 57871 [extracellular space]

386. L-serine reversible transport via proton symport
   H+ [extracellular space] + L-serine [extracellular space] <-> H+ [cytosol] + L-serine [cytosol]

387. Glucuronate transport in via proton symport Nw 1689 Acyl Glucuronide
   H+ [extracellular space] + Nw 1689 Acyl Glucuronide [extracellular space] -> H+ [cytosol] + Nw 1689 Acyl Glucuronide [cytosol]

388. beta-glucuronidase reaction product export Nw 1689 (N-Dealkylated Safinamide)
   Nw 1689 (N-Dealkylated Safinamide) [cytosol] -> Nw 1689 (N-Dealkylated Safinamide) [extracellular space]

389. Glucuronate transport in via proton symport Sulfathiazole Glucuronide
   H+ [extracellular space] + Sulfathiazole Glucuronide [extracellular space] -> H+ [cytosol] + Sulfathiazole Glucuronide [cytosol]

390. beta-glucuronidase reaction product export Sulfathiazole
   Sulfathiazole [cytosol] -> Sulfathiazole [extracellular space]

391. Siroheme transport via ABC system
   ATP [cytosol] + H2O [cytosol] + Siroheme [extracellular space] -> ADP [cytosol] + H+ [cytosol] + phosphate [cytosol] + Siroheme [cytosol]

392. Glucuronate transport in via proton symport simvastatin-acyl-glucuronide
   H+ [extracellular space] + simvastatin-acyl-glucuronide [extracellular space] -> H+ [cytosol] + simvastatin-acyl-glucuronide [cytosol]

393. Glucuronate transport in via proton symport 2-Sulfamoylacetylphenol Glucuronide
   H+ [extracellular space] + 2-Sulfamoylacetylphenol Glucuronide [extracellular space] -> H+ [cytosol] + 2-Sulfamoylacetylphenol Glucuronide [cytosol]

394. beta-glucuronidase reaction product export 2-Sulfamoylacetylphenol
   2-Sulfamoylacetylphenol [cytosol] -> 2-Sulfamoylacetylphenol [extracellular space]

395. beta-glucuronidase reaction product export simvastatin dihydroxy acid form
   simvastatin dihydroxy acid form [cytosol] -> simvastatin dihydroxy acid form [extracellular space]

396. Glucuronate transport in via proton symport SN38 glucuronide
   H+ [extracellular space] + SN38 glucuronide [extracellular space] -> H+ [cytosol] + SN38 glucuronide [cytosol]

397. beta-glucuronidase reaction product export SN-38 (active metabolite of irinotecan)
   SN-38 [cytosol] -> SN-38 [extracellular space]

398. sulfate transport in via proton symport
   H+ [extracellular space] + sulfate [extracellular space] <-> H+ [cytosol] + sulfate [cytosol]
   Genes: WP_002583450.1 or HMPREF9467_RS06335

399. spermidine transport via ABC system, EC 3.6.3.31
   ATP [cytosol] + H2O [cytosol] + Spermidine [extracellular space] -> ADP [cytosol] + H+ [cytosol] + phosphate [cytosol] + Spermidine [cytosol]
   Genes: unknown gene and HMPREF9467_RS13060 and HMPREF9467_RS13050 and (HMPREF9467_RS12665 or HMPREF9467_RS11535 or HMPREF9467_RS13065) and unknown gene and HMPREF9467_RS13055 and unknown gene

400. Glucuronate transport in via proton symport Sulfinpyrazone Glucuronide
   H+ [extracellular space] + Sulfinpyrazone Glucuronide [extracellular space] -> H+ [cytosol] + Sulfinpyrazone Glucuronide [cytosol]

401. Glucuronate transport in via proton symport Sulfinpyrazone Sulfone Glucuronide
   H+ [extracellular space] + Sulfinpyrazone Sulfone Glucuronide [extracellular space] -> H+ [cytosol] + Sulfinpyrazone Sulfone Glucuronide [cytosol]

402. beta-glucuronidase reaction product export Sulfinpyrazone Sulfone
   Sulfinpyrazone Sulfone [cytosol] -> Sulfinpyrazone Sulfone [extracellular space]

403. beta-glucuronidase reaction product export Sulfinpyrazone
   Sulfinpyrazone [cytosol] -> Sulfinpyrazone [extracellular space]

404. Glucuronate transport in via proton symport Sitagliptin M3 (Ether Glucuronide Conjugate Of A Hydroxylated Derivative)
   H+ [extracellular space] + Sitagliptin M3 (Ether Glucuronide Conjugate Of A Hydroxylated Derivative) [extracellular space] -> H+ [cytosol] + Sitagliptin M3 (Ether Glucuronide Conjugate Of A Hydroxylated Derivative) [cytosol]

405. Glucuronate transport in via proton symport Sitagliptin M4 (N-Carbomyl Glucuronide Conjugate)
   H+ [extracellular space] + Sitagliptin M4 (N-Carbomyl Glucuronide Conjugate) [extracellular space] -> H+ [cytosol] + Sitagliptin M4 (N-Carbomyl Glucuronide Conjugate) [cytosol]

406. beta-glucuronidase reaction product export Sitagliptin
   Sitagliptin [cytosol] -> Sitagliptin [extracellular space]

407. stachyose transport via ABC system (import)
   ATP [cytosol] + H2O [cytosol] + Stachyose [extracellular space] -> ADP [cytosol] + H+ [cytosol] + phosphate [cytosol] + Stachyose [cytosol]

408. succinate transport via proton symport
   H+ [extracellular space] + Succinate [extracellular space] <-> H+ [cytosol] + Succinate [cytosol]

409. sucrose transport via PEP:Pyr PTS, EC 2.7.1.69
   Phosphoenolpyruvate [cytosol] + Sucrose [extracellular space] -> Pyruvate [cytosol] + Sucrose 6-phosphate [cytosol]
   Genes: HMPREF9467_RS06250 and unknown gene and (HMPREF9467_RS11905 or HMPREF9467_RS16045 or HMPREF9467_RS18420) and (HMPREF9467_RS16045 or HMPREF9467_RS11905 or HMPREF9467_RS18420)

410. sulfoacetate transport via ABC system
   ATP [cytosol] + H2O [cytosol] + sulfoacetate [extracellular space] -> ADP [cytosol] + H+ [cytosol] + phosphate [cytosol] + sulfoacetate [cytosol]
   Genes: HMPREF9467_RS25500 and HMPREF9467_RS05150 and HMPREF9467_RS05155

411. Glucuronate transport in via proton symport S-4-Hydroxywarfarin Glucuronate
   S-4-Hydroxywarfarin Glucuronate [extracellular space] + H+ [extracellular space] -> S-4-Hydroxywarfarin Glucuronate [cytosol] + H+ [cytosol]

412. beta-glucuronidase reaction product export S-4-Hydroxywarfarin
   S-4-Hydroxywarfarin [cytosol] -> S-4-Hydroxywarfarin [extracellular space]

413. Glucuronate transport in via proton symport S-6-Hydroxywarfarin Glucuronate
   S-6-Hydroxywarfarin Glucuronate [extracellular space] + H+ [extracellular space] -> S-6-Hydroxywarfarin Glucuronate [cytosol] + H+ [cytosol]

414. beta-glucuronidase reaction product export S-6-Hydroxywarfarin
   S-6-Hydroxywarfarin [cytosol] -> S-6-Hydroxywarfarin [extracellular space]

415. Glucuronate transport in via proton symport N-(2-Methyl-3-Chlorophenyl)-Anthranilic Acid
   H+ [extracellular space] + N-(2-Methyl-3-Chlorophenyl)-Anthranilic Acid [extracellular space] -> H+ [cytosol] + N-(2-Methyl-3-Chlorophenyl)-Anthranilic Acid [cytosol]

416. taurine transport via ABC system, EC 3.6.3.36
   ATP [cytosol] + H2O [cytosol] + Taurine [extracellular space] -> ADP [cytosol] + H+ [cytosol] + phosphate [cytosol] + Taurine [cytosol]
   Genes: (HMPREF9467_RS25500 and HMPREF9467_RS05150 and HMPREF9467_RS05155) or HMPREF9467_RS25510

417. Glucuronate transport in via proton symport Troglitazone Glucuronide
   H+ [extracellular space] + Troglitazone Glucuronide [extracellular space] -> H+ [cytosol] + Troglitazone Glucuronide [cytosol]

418. beta-glucuronidase reaction product export Troglitazone
   Troglitazone [cytosol] -> Troglitazone [extracellular space]

419. thiamine transport via ABC system
   ATP [cytosol] + H2O [cytosol] + Thiamin [extracellular space] -> ADP [cytosol] + H+ [cytosol] + phosphate [cytosol] + Thiamin [cytosol]
   Genes: 742735.4.2469_24.peg or 742735.4.2470_25.peg or 742735.4.4743_24.peg or 742735.4.4744_23.peg or 742735.4.4745_25.peg

420. Thiamine Transport in via Proton Antiport
   H+ [cytosol] + Thiamin [extracellular space] <-> H+ [extracellular space] + Thiamin [cytosol]
   Genes: HMPREF9467_RS21120

421. beta-glucuronidase reaction product export thiomethyl-sulphoxide-conjugate-acetaminophen
   thiomethyl-sulphoxide-conjugate-acetaminophen [cytosol] -> thiomethyl-sulphoxide-conjugate-acetaminophen [extracellular space]

422. beta-glucuronidase reaction product export Tolfenamic Acid 1A
   Tolfenamic Acid 1A [cytosol] -> Tolfenamic Acid 1A [extracellular space]

423. beta-glucuronidase reaction product export Tolfenamic Acid 1B
   Tolfenamic Acid 1B [cytosol] -> Tolfenamic Acid 1B [extracellular space]

424. beta-glucuronidase reaction product export Tolfenamic Acid 1X
   Tolfenamic Acid 1X [cytosol] -> Tolfenamic Acid 1X [extracellular space]

425. beta-glucuronidase reaction product export Tolfenamic Acid 2A
   Tolfenamic Acid 2A [cytosol] -> Tolfenamic Acid 2A [extracellular space]

426. beta-glucuronidase reaction product export Tolfenamic Acid 2
   Tolfenamic Acid 2 [cytosol] -> Tolfenamic Acid 2 [extracellular space]

427. beta-glucuronidase reaction product export Tolfenamic Acid 3
   Tolfenamic Acid 3 [cytosol] -> Tolfenamic Acid 3 [extracellular space]

428. beta-glucuronidase reaction product export Tolfenamic Acid 4
   Tolfenamic Acid 4 [cytosol] -> Tolfenamic Acid 4 [extracellular space]

429. Glucuronate transport in via proton symport N-(2-Hydroxymethyl-3-Chlorophenyl)-Anthranilic Acid
   H+ [extracellular space] + N-(2-Hydroxymethyl-3-Chlorophenyl)-Anthranilic Acid [extracellular space] -> H+ [cytosol] + N-(2-Hydroxymethyl-3-Chlorophenyl)-Anthranilic Acid [cytosol]

430. Glucuronate transport in via proton symport N-(2-Hydroxymethyl-3-Chloro-4-Hydroxyphenyl)-Anthranilic Acid
   H+ [extracellular space] + N-(2-Hydroxymethyl-3-Chloro-4-Hydroxyphenyl)-Anthranilic Acid [extracellular space] -> H+ [cytosol] + N-(2-Hydroxymethyl-3-Chloro-4-Hydroxyphenyl)-Anthranilic Acid [cytosol]

431. Glucuronate transport in via proton symport N-(2-Formyl-3-Chlorophenyl) Anthranilic Acid
   H+ [extracellular space] + N-(2-Formyl-3-Chlorophenyl) Anthranilic Acid [extracellular space] -> H+ [cytosol] + N-(2-Formyl-3-Chlorophenyl) Anthranilic Acid [cytosol]

432. Glucuronate transport in via proton symport Tolfenamic Acid M4A
   H+ [extracellular space] + Tolfenamic Acid M4A [extracellular space] -> H+ [cytosol] + Tolfenamic Acid M4A [cytosol]

433. Glucuronate transport in via proton symport N-(2-Methyl-3- Chloro-4-Hydroxyphenyl)-Anthranilic Acid
   H+ [extracellular space] + N-(2-Methyl-3- Chloro-4-Hydroxyphenyl)-Anthranilic Acid [extracellular space] -> H+ [cytosol] + N-(2-Methyl-3- Chloro-4-Hydroxyphenyl)-Anthranilic Acid [cytosol]

434. Glucuronate transport in via proton symport Tolfenamic Acid M5A
   H+ [extracellular space] + Tolfenamic Acid M5A [extracellular space] -> H+ [cytosol] + Tolfenamic Acid M5A [cytosol]

435. Glucuronate transport in via proton symport Tolfenamic Acid M5B
   H+ [extracellular space] + Tolfenamic Acid M5B [extracellular space] -> H+ [cytosol] + Tolfenamic Acid M5B [cytosol]

436. Glucuronate transport in via proton symport N-(2-Carboxy-3-Chlorophenyl)-Anthranilic Acid
   H+ [extracellular space] + N-(2-Carboxy-3-Chlorophenyl)-Anthranilic Acid [extracellular space] -> H+ [cytosol] + N-(2-Carboxy-3-Chlorophenyl)-Anthranilic Acid [cytosol]

437. Glucuronate transport in via proton symport N-(2-Methyl-3-Chloro-4-Metoxyphenyl)-Anthranilic Acid
   H+ [extracellular space] + N-(2-Methyl-3-Chloro-4-Metoxyphenyl)-Anthranilic Acid [extracellular space] -> H+ [cytosol] + N-(2-Methyl-3-Chloro-4-Metoxyphenyl)-Anthranilic Acid [cytosol]

438. beta-glucuronidase reaction product export Tolfenamic Acid
   Tolfenamic Acid [cytosol] -> Tolfenamic Acid [extracellular space]

439. Glucuronate transport in via proton symport Telmisartan Glucuronide
   H+ [extracellular space] + Telmisartan Glucuronide [extracellular space] -> H+ [cytosol] + Telmisartan Glucuronide [cytosol]

440. beta-glucuronidase reaction product export Telmisartan
   Telmisartan [cytosol] -> Telmisartan [extracellular space]

441. beta-glucuronidase reaction product export thiomethyl-conjugate-acetaminophen
   thiomethyl-conjugate-acetaminophen [cytosol] -> thiomethyl-conjugate-acetaminophen [extracellular space]

442. Trimethylamine transport via proton symport, reversible
   H+ [extracellular space] + trimethylamine [extracellular space] <-> H+ [cytosol] + trimethylamine [cytosol]

443. Glucuronate transport in via proton symport Tolcapone N-Acetyl Amino Glucuronide
   H+ [extracellular space] + Tolcapone N-Acetyl Amino Glucuronide [extracellular space] -> H+ [cytosol] + Tolcapone N-Acetyl Amino Glucuronide [cytosol]

444. beta-glucuronidase reaction product export Tolcapone N-Acetyl Amino Metabolite
   Tolcapone N-Acetyl Amino Metabolite [cytosol] -> Tolcapone N-Acetyl Amino Metabolite [extracellular space]

445. Glucuronate transport in via proton symport Tolcapone Amine Glucuronide
   H+ [extracellular space] + Tolcapone Amine Glucuronide [extracellular space] -> H+ [cytosol] + Tolcapone Amine Glucuronide [cytosol]

446. beta-glucuronidase reaction product export Tolcapone Amine Derivative
   Tolcapone Amine Derivative [cytosol] -> Tolcapone Amine Derivative [extracellular space]

447. Glucuronate transport in via proton symport Tolcapone 3-Beta-D-Glucuronide
   H+ [extracellular space] + Tolcapone 3-Beta-D-Glucuronide [extracellular space] -> H+ [cytosol] + Tolcapone 3-Beta-D-Glucuronide [cytosol]

448. beta-glucuronidase reaction product export Tolcapone?è
   Tolcapone [cytosol] -> Tolcapone [extracellular space]

449. beta-glucuronidase reaction product export Tempol Hydroxylamine
   Tempol Hydroxylamine [cytosol] -> Tempol Hydroxylamine [extracellular space]

450. Glucuronate transport in via proton symport Tempol 1-O-Glucuronide And 4-O-Glucoside
   H+ [extracellular space] + Tempol 1-O-Glucuronide And 4-O-Glucoside [extracellular space] -> H+ [cytosol] + Tempol 1-O-Glucuronide And 4-O-Glucoside [cytosol]

451. Glucuronate transport in via proton symport Tempol 4-O-Glucuronide
   H+ [extracellular space] + Tempol 4-O-Glucuronide [extracellular space] -> H+ [cytosol] + Tempol 4-O-Glucuronide [cytosol]

452. beta-glucuronidase reaction product export Tempol 4-O-Glucoside
   Tempol 4-O-Glucoside [cytosol] -> Tempol 4-O-Glucoside [extracellular space]

453. trehalose transport via PEP:Pyr PTS, EC 2.7.1.69
   Phosphoenolpyruvate [cytosol] + Trehalose [extracellular space] -> Pyruvate [cytosol] + alpha,alpha-Trehalose 6-phosphate [cytosol]
   Genes: HMPREF9467_RS08380 and HMPREF9467_RS08380 and HMPREF9467_RS06250 and unknown gene

454. Glucuronate transport in via proton symport thiomethyl-sulphoxide-acetaminophen-glucuronide
   H+ [extracellular space] + thiomethyl-sulphoxide-acetaminophen-glucuronide [extracellular space] -> H+ [cytosol] + thiomethyl-sulphoxide-acetaminophen-glucuronide [cytosol]

455. uracil transport in via proton symport
   H+ [extracellular space] + uracil [extracellular space] -> H+ [cytosol] + uracil [cytosol]
   Genes: HMPREF9467_RS21120 or (HMPREF9467_RS14505 or WP_002587543.1 or WP_002584670.1)

456. Urea Transport via Facilitate Diffusion
   Urea [extracellular space] <-> Urea [cytosol]

457. L-valine transport via ABC system
   ATP [cytosol] + H2O [cytosol] + L-valine [extracellular space] -> ADP [cytosol] + H+ [cytosol] + phosphate [cytosol] + L-valine [cytosol]
   Genes: 742735.4.1108_22.peg or 742735.4.1109_23.peg or 742735.4.1110_26.peg or 742735.4.1111_25.peg or 742735.4.1112_24.peg or 742735.4.214_23.peg or 742735.4.215_26.peg or 742735.4.216_25.peg or 742735.4.217_24.peg or 742735.4.218_22.peg or 742735.4.2268_24.peg or 742735.4.2269_25.peg or 742735.4.2270_26.peg or 742735.4.2271_23.peg or 742735.4.2272_22.peg

458. L-valine reversible transport via proton symport
   H+ [extracellular space] + L-valine [extracellular space] <-> H+ [cytosol] + L-valine [cytosol]
   Genes: HMPREF9467_RS09970 or HMPREF9467_RS24655

459. L-Valine Transport in via Sodium Symport
   Sodium [extracellular space] + L-valine [extracellular space] -> Sodium [cytosol] + L-valine [cytosol]
   Genes: 742735.4.2044_27.peg

460. xanthine transport in via proton symport
   H+ [extracellular space] + Xanthine [extracellular space] -> H+ [cytosol] + Xanthine [cytosol]
   Genes: 742735.4.120.peg or 742735.4.2136.peg or 742735.4.284.peg or 742735.4.3596.peg

461. D-xylose transport via ABC system
   ATP [cytosol] + H2O [cytosol] + aldehydo-D-xylose [extracellular space] -> ADP [cytosol] + H+ [cytosol] + phosphate [cytosol] + aldehydo-D-xylose [cytosol]
   Genes: unknown gene and HMPREF9467_RS20645 and unknown gene

462. D-Xylose Reversible Transport
   aldehydo-D-xylose [extracellular space] <-> aldehydo-D-xylose [cytosol]
   Genes: HMPREF9467_RS22420

463. zinc transport via ABC system, EC 3.6.3.5
   ATP [cytosol] + H2O [cytosol] + Zinc [extracellular space] -> ADP [cytosol] + H+ [cytosol] + phosphate [cytosol] + Zinc [cytosol]
   Genes: (HMPREF9467_RS16730 or HMPREF9467_RS01665) and (HMPREF9467_RS01670 or HMPREF9467_RS16725) and (HMPREF9467_RS16720 or HMPREF9467_RS01675)

464. Major Facilitator (Mfs) Tcdb:2.A.18.6.3
   L-glutamate [extracellular space] + Sodium [extracellular space] -> L-glutamate [cytosol] + Sodium [cytosol]
   Genes: HMPREF9467_RS07765 or HMPREF9467_RS04720 or HMPREF9467_RS17200 or HMPREF9467_RS09955 or HMPREF9467_RS23850

465. Y+Lat2 Utilized Transport
   L-arginine [extracellular space] + Ornithine [cytosol] <-> L-arginine [cytosol] + Ornithine [extracellular space]
   Genes: 742735.4.1493.peg or 742735.4.4637.peg

466. Major Facilitator(MFS) TCDB:2.A.1.14.6
   Chloride [extracellular space] <-> Chloride [cytosol]
   Genes: WP_002583232.1

467. 7-Aminoclonazepam transport, reversible, hypothetical reaction
   7-Aminoclonazepam [extracellular space] <-> 7-Aminoclonazepam [cytosol]

468. 7-Amino Nitrozepam transport, reversible, hypothetical reaction
   7-Amino Nitrozepam [extracellular space] <-> 7-Amino Nitrozepam [cytosol]

469. Clonazepam transport, reversible, hypothetical reaction
   Clonazepam [extracellular space] <-> Clonazepam [cytosol]

470. Nitrosochloramphenicol transport, reversible, hypothetical reaction
   Nitrosochloramphenicol [extracellular space] <-> Nitrosochloramphenicol [cytosol]

471. Nitrazepam transport, reversible, hypothetical reaction
   Nitrazepam, Benzalin, Neozepam [extracellular space] <-> Nitrazepam, Benzalin, Neozepam [cytosol]

472. beta-glucuronidase reaction product export Chloramphenicol
   Chloramphenicol [cytosol] -> Chloramphenicol [extracellular space]

473. Chloramphenicol transport, reversible, hypothetical reaction
   Chloramphenicol [extracellular space] <-> Chloramphenicol [cytosol]

474. Copper transport via ABC system, EC 3.6.3.4
   ATP [cytosol] + Cu2+ [extracellular space] + H2O [cytosol] -> ADP [cytosol] + Cu2+ [cytosol] + H+ [cytosol] + phosphate [cytosol]
   Genes: HMPREF9467_RS12975 or HMPREF9467_RS26880 or HMPREF9467_RS20470 or WP_003525552.1

475. Copper export via ATPase, EC 3.6.3, 3.6.3.4
   ATP [cytosol] + Cu2+ [cytosol] + H2O [cytosol] -> ADP [cytosol] + Cu2+ [extracellular space] + H+ [cytosol] + phosphate [cytosol]
   Genes: HMPREF9467_RS20470 or WP_003525552.1 or HMPREF9467_RS12975 or HMPREF9467_RS26880

476. Folate Transport by ABCa11
   ATP [cytosol] + Folate [cytosol] + H2O [cytosol] -> ADP [cytosol] + Folate [extracellular space] + H+ [cytosol] + phosphate [cytosol]
   Genes: 742735.4.3233_27.peg or 742735.4.3234_27.peg or 742735.4.3235_26.peg or 742735.4.4751_25.peg

477. Folate Transport via Proton Symport
   Folate [extracellular space] + H+ [extracellular space] <-> Folate [cytosol] + H+ [cytosol]

478. Glucuronate transport in via proton symport Hesperetin 3-O-Glucuronide (Aglycone Of Hesperidin)
   H+ [extracellular space] + Hesperetin 3-O-Glucuronide (Aglycone Of Hesperidin) [extracellular space] -> H+ [cytosol] + Hesperetin 3-O-Glucuronide (Aglycone Of Hesperidin) [cytosol]

479. beta-glucuronidase reaction product export Hesperetin 3-O-Glucuronide (Aglycone Of Hesperidin)
   Hesperetin 3-O-Glucuronide (Aglycone Of Hesperidin) [cytosol] -> Hesperetin 3-O-Glucuronide (Aglycone Of Hesperidin) [extracellular space]

480. Glucuronate transport in via proton symport Hesperetin 7-O-Glucuronide (Aglycone Of Hesperidin)
   H+ [extracellular space] + Hesperetin 7-O-Glucuronide (Aglycone Of Hesperidin) [extracellular space] -> H+ [cytosol] + Hesperetin 7-O-Glucuronide (Aglycone Of Hesperidin) [cytosol]

481. beta-glucuronidase reaction product export Hesperetin 7-O-Glucuronide (Aglycone Of Hesperidin)
   Hesperetin 7-O-Glucuronide (Aglycone Of Hesperidin) [cytosol] -> Hesperetin 7-O-Glucuronide (Aglycone Of Hesperidin) [extracellular space]

482. potassium transport via uniport reversible (facilitated diffusion)
   potassium [extracellular space] <-> potassium [cytosol]

483. potassium proton antiporter irreversible
   H+ [extracellular space] + potassium [cytosol] -> H+ [cytosol] + potassium [extracellular space]
   Genes: (HMPREF9467_RS19145 or HMPREF9467_RS16715) or HMPREF9467_RS24945 or (HMPREF9467_RS16710 or HMPREF9467_RS20600 or HMPREF9467_RS24950 or HMPREF9467_RS19150)

484. magnesium transport via ABC system, EC 3.6.3.2
   ATP [cytosol] + H2O [cytosol] + magnesium [extracellular space] -> ADP [cytosol] + H+ [cytosol] + magnesium [cytosol] + phosphate [cytosol]

485. magnesium transport in/out via permease (no H+)
   magnesium [cytosol] <-> magnesium [extracellular space]
   Genes: (WP_002567947.1 or WP_002583812.1) or HMPREF9467_RS10195

486. D-ribose transport out via ABC system
   ATP [cytosol] + H2O [cytosol] + D-ribose [cytosol] -> ADP [cytosol] + H+ [cytosol] + phosphate [cytosol] + D-ribose [extracellular space]
   Genes: (HMPREF9467_RS07655 or HMPREF9467_RS19460 or HMPREF9467_RS03120 or HMPREF9467_RS19475 or HMPREF9467_RS13705 or HMPREF9467_RS14705 or HMPREF9467_RS11960) and (HMPREF9467_RS19465 or HMPREF9467_RS10025 or HMPREF9467_RS20995 or HMPREF9467_RS24340 or HMPREF9467_RS10360 or HMPREF9467_RS01645 or HMPREF9467_RS13005 or HMPREF9467_RS07645 or HMPREF9467_RS20730 or HMPREF9467_RS03515 or HMPREF9467_RS09000 or HMPREF9467_RS03110 or HMPREF9467_RS13695 or HMPREF9467_RS08705 or HMPREF9467_RS05465 or HMPREF9467_RS24005 or HMPREF9467_RS06575 or HMPREF9467_RS14710 or HMPREF9467_RS09505) and (HMPREF9467_RS01650 or HMPREF9467_RS09510 or HMPREF9467_RS13700 or HMPREF9467_RS11955 or HMPREF9467_RS03115 or HMPREF9467_RS21095 or HMPREF9467_RS19470 or HMPREF9467_RS09005 or HMPREF9467_RS08710 or HMPREF9467_RS10365 or HMPREF9467_RS13010 or HMPREF9467_RS10030 or HMPREF9467_RS01075 or HMPREF9467_RS03520 or HMPREF9467_RS07650 or HMPREF9467_RS12865) and (HMPREF9467_RS07640 or HMPREF9467_RS03105)

487. D-ribose transport via ABC system, EC 3.6.3.17
   ATP [cytosol] + H2O [cytosol] + D-ribose [extracellular space] -> ADP [cytosol] + H+ [cytosol] + phosphate [cytosol] + D-ribose [cytosol]
   Genes: (HMPREF9467_RS13705 or HMPREF9467_RS03120 or HMPREF9467_RS19475 or HMPREF9467_RS11960 or HMPREF9467_RS14705 or HMPREF9467_RS07655 or HMPREF9467_RS19460) and (HMPREF9467_RS03110 or HMPREF9467_RS09000 or HMPREF9467_RS13695 or HMPREF9467_RS03515 or HMPREF9467_RS14710 or HMPREF9467_RS09505 or HMPREF9467_RS06575 or HMPREF9467_RS08705 or HMPREF9467_RS24005 or HMPREF9467_RS05465 or HMPREF9467_RS19465 or HMPREF9467_RS10025 or HMPREF9467_RS07645 or HMPREF9467_RS13005 or HMPREF9467_RS01645 or HMPREF9467_RS20730 or HMPREF9467_RS24340 or HMPREF9467_RS20995 or HMPREF9467_RS10360) and (HMPREF9467_RS12865 or HMPREF9467_RS13010 or HMPREF9467_RS10030 or HMPREF9467_RS03520 or HMPREF9467_RS01075 or HMPREF9467_RS07650 or HMPREF9467_RS19470 or HMPREF9467_RS09005 or HMPREF9467_RS08710 or HMPREF9467_RS10365 or HMPREF9467_RS01650 or HMPREF9467_RS09510 or HMPREF9467_RS13700 or HMPREF9467_RS11955 or HMPREF9467_RS03115 or HMPREF9467_RS21095) and (HMPREF9467_RS07640 or HMPREF9467_RS03105)

488. Glucuronate transport in via proton symport N-(2-Methyl-3-Chloro-5-Hydroxyphenyl)-Anthranilic Acid
   H+ [extracellular space] + N-(2-Methyl-3-Chloro-5-Hydroxyphenyl)-Anthranilic Acid [extracellular space] -> H+ [cytosol] + N-(2-Methyl-3-Chloro-5-Hydroxyphenyl)-Anthranilic Acid [cytosol]

489. beta-glucuronidase reaction product export N-(2-Methyl-3-Chloro-5-Hydroxyphenyl)-Anthranilic Acid
   N-(2-Methyl-3-Chloro-5-Hydroxyphenyl)-Anthranilic Acid [cytosol] -> N-(2-Methyl-3-Chloro-5-Hydroxyphenyl)-Anthranilic Acid [extracellular space]

Subsystem: Transport, extracellular